# Selenocompound metabolism - Haloferax volcanii wsp1
KEGG pathway hale00450
Organism: Haloferax volcanii wsp1 (Prokaryotes > Archaea > Methanobacteriota > Haloferax)
Derived from the reference map by orthology, which does not show that the pathway is active here.
Class: Metabolism > Metabolism of other amino acids

Reactions
L-Selenocysteine => L-Alanine + Hydrogen selenide. L-Selenocysteine + Reduced acceptor <=> Hydrogen selenide + L-Alanine + Acceptor (R03599, EC 4.4.1.16). Catalysed by cysteine desulfurase / selenocysteine lyase: G3A49_00915, G3A49_06225.
Se-Methyl-L-selenocysteine => Methaneselenol. Se-Methyl-L-selenocysteine + H2O <=> Pyruvate + Ammonia + Methaneselenol (R09366, EC 4.4.1.1). Catalysed by cystathionine gamma-lyase: G3A49_17440, G3A49_00030.
Selenohomocysteine => L-Selenomethionine. Selenohomocysteine + 5-Methyltetrahydropteroyltri-L-glutamate <=> L-Selenomethionine + Tetrahydropteroyltri-L-glutamate (R09365, EC 2.1.1.14). Catalysed by 5-methyltetrahydropteroyltriglutamate--homocysteine methyltransferase: G3A49_17400, G3A49_17405.
L-Selenomethionine => Methaneselenol. L-Selenomethionine + H2O <=> Methaneselenol + Ammonia + 2-Oxobutanoate (R04770, EC 4.4.1.1). Catalysed by cystathionine gamma-lyase: G3A49_17440, G3A49_00030.
L-Selenomethionine => Selenomethionyl-tRNA(Met). ATP + L-Selenomethionine + tRNA(Met) <=> AMP + Diphosphate + Selenomethionyl-tRNA(Met) (R04773, EC 6.1.1.10). Catalysed by methionyl-tRNA synthetase: metG (G3A49_04070).
Selenite => Hydrogen selenide. Hydrogen selenide + 3 NADP+ + 3 H2O <=> Selenite + 3 NADPH + 5 H+ (R03596, EC 1.8.1.9). Catalysed by thioredoxin reductase (NADPH): G3A49_08390.
Methylselenic acid => Methaneselenol. 2 NADPH + 2 H+ + Methylselenic acid <=> 2 NADP+ + 2 H2O + Methaneselenol (R09372, EC 1.8.1.9). Catalysed by thioredoxin reductase (NADPH): G3A49_08390.
